One subsystem of Lactobacillus acidophilus strain KLDS 1.0901 (Tjmoutinho/Lactobacillus), a genome-scale metabolic model of Lactobacillus acidophilus: 12 reactions and 12 genes.
The model file names no subsystems; reactions are grouped by the subsystem or pathway that their identifiers have in BiGG, VMH, KEGG or MetaCyc, so a group may be only a fragment of its pathway.

reaction | equation | compartment | EC | gene rule | PMID
CDP-3,6-dideoxy-D-glucose 2-epimerase | CDPparatose ⇌ CDPtyvelose | cytosol | 5.1.3.10 | 1579__SBML_DOT1SBML_DOT__peg_._1364 or 1579__SBML_DOT1SBML_DOT__peg_._298 or 1579__SBML_DOT1SBML_DOT__peg_._299 | -
N-Acetyl-D-glucosamine-6-phosphate amidohydrolase | H2O + N-Acetyl-D-glucosamine 6-phosphate ⇌ Acetate + D-Glucosamine phosphate | cytosol | 3.5.1.25 | 1579__SBML_DOT1SBML_DOT__peg_._1602 | -
D-glucosamine-6-phosphate aminohydrolase (ketol isomerizing) | H2O + D-Glucosamine phosphate → NH3 + D-fructose-6-phosphate | cytosol | 3.5.99.6 | 1579__SBML_DOT1SBML_DOT__peg_._84 | -
D-Glucosamine 1-phosphate 1,6-phosphomutase | D-Glucosamine1-phosphate ⇌ D-Glucosamine phosphate | cytosol | 5.4.2.10 | 1579__SBML_DOT1SBML_DOT__peg_._1273 | -
UDP-N-acetylmuramate:NADP+ oxidoreductase | NADP + UDP-MurNAc ⇌ NADPH + H+ + UDP-N-acetylglucosamine enolpyruvate | cytosol | 1.1.1.158, 1.3.1.98 | 1579__SBML_DOT1SBML_DOT__peg_._1280 | -
Phosphoenolpyruvate:UDP-N-acetyl-D-glucosamine 1-carboxyvinyl-transferase | UDP-N-acetylglucosamine + Phosphoenolpyruvate ⇌ Phosphate + UDP-N-acetylglucosamine enolpyruvate | cytosol | 2.5.1.7 | 1579__SBML_DOT1SBML_DOT__peg_._1686 | -
Acetyl-CoA:D-glucosamine-1-phosphate N-acetyltransferase | Acetyl-CoA + D-Glucosamine1-phosphate → CoA + H+ + N-Acetyl-D-glucosamine1-phosphate | cytosol | 2.3.1.157 | 1579__SBML_DOT1SBML_DOT__peg_._1671 and 1579__SBML_DOT1SBML_DOT__peg_._1671 | -
UTP:N-acetyl-alpha-D-glucosamine-1-phosphate uridylyltransferase | UTP + N-Acetyl-D-glucosamine1-phosphate ⇌ PPi + UDP-N-acetylglucosamine | cytosol | 2.7.7.23 | (1579__SBML_DOT1SBML_DOT__peg_._1671 and 1579__SBML_DOT1SBML_DOT__peg_._1671) or 1579__SBML_DOT1SBML_DOT__peg_._1305 | -
UDP-N-acetyl-D-glucosamine 2-epimerase | H2O + UDP-N-acetylglucosamine → UDP + N-Acetyl-D-mannosamine | cytosol | 3.2.1.183, 5.1.3.14 | 1579__SBML_DOT1SBML_DOT__peg_._1364 or 1579__SBML_DOT1SBML_DOT__peg_._298 or 1579__SBML_DOT1SBML_DOT__peg_._299 | -
UDP-N-acetyl-D-glucosamine 4-epimerase | UDP-N-acetylglucosamine ⇌ UDP-N-acetyl-D-galactosamine | cytosol | 5.1.3.2, 5.1.3.7 | 1579__SBML_DOT1SBML_DOT__peg_._552 | -
UDP-N-acetyl-D-glucosamine 2-epimerase | UDP-N-acetylglucosamine ⇌ UDP-N-acetyl-D-mannosamine | cytosol | 5.1.3.14 | 1579__SBML_DOT1SBML_DOT__peg_._1364 or 1579__SBML_DOT1SBML_DOT__peg_._298 or 1579__SBML_DOT1SBML_DOT__peg_._299 | -
ATP:D-galacturonate 1-phosphotransferase | ATP + D-Galacturonate ⇌ ADP + H+ + D-Galacturonate 1-phosphate | cytosol | 2.7.1.44 | 1579__SBML_DOT1SBML_DOT__peg_._1405 | -

Subsystem: Amino sugar and nucleotide sugar metabolism